Pyrimidine metabolism in Toxoplasma gondii ME49
Subsystem of iTgo2020_krishnan (maureencarey/paradigm), a genome-scale metabolic model of Toxoplasma gondii ME49. It holds 48 reactions and 29 genes.

reaction | equation | compartment | EC | gene rule | PMID
R00155_c: UDP phosphohydrolase | H2O + UDP -> Orthophosphate + H+ + UMP | cytosol | 3.6.1.5, 3.6.1.6 | TGME49_307800 or TGME49_310810 or TGME49_225290 | -
R00158_c: ATP:UMP phosphotransferase | ATP + UMP <-> ADP + UDP | cytosol | 2.7.4.14, 2.7.4.4, 2.7.4.22 | TGME49_257740 or TGME49_269035 | -
R00156_c: ATP:UDP phosphotransferase | ATP + UDP <-> ADP + UTP | cytosol | 2.7.4.6 | TGME49_202210 or TGME49_269035 or TGME49_295350 | -
R00159_c: UTP phosphohydrolase | H2O + UTP -> Orthophosphate + UDP + H+ | cytosol | 3.6.1.5, 3.6.1.39 | TGME49_307800 or TGME49_310810 or TGME49_225290 | -
R00571_c: UTP:ammonia ligase (ADP-forming) | ATP + Ammonia + UTP -> ADP + Orthophosphate + CTP + 2 H+ | cytosol | 6.3.4.2 | TGME49_299210 | -
R00569_c: CTP phosphohydrolase | H2O + CTP -> Orthophosphate + H+ + CDP | cytosol | 3.6.1.5 | TGME49_307800 or TGME49_310810 or TGME49_225290 | -
R00512_c: ATP:CMP phosphotransferase | ATP + CMP <-> ADP + CDP | cytosol | 2.7.4.14, 2.7.4.25 | TGME49_257740 | -
R00514_c: CDP phosphohydrolase | H2O + CDP -> Orthophosphate + CMP + H+ | cytosol | 3.6.1.5 | TGME49_307800 or TGME49_310810 or TGME49_225290 | -
R00570_c: ATP:CDP phosphotransferase | ATP + CDP <-> ADP + CTP | cytosol | 2.7.4.6 | TGME49_202210 or TGME49_269035 or TGME49_295350 | -
R02024_c: 2'-Deoxycytidine diphosphate:oxidized-thioredoxin 2'-oxidoreductase | CDP + Thioredoxin -> H2O + Thioredoxin disulfide + dCDP | cytosol | 1.17.4.1 | TGME49_207060 and TGME49_294640 | -
R02016_c: NADPH:oxidized-thioredoxin oxidoreductase | NADPH + H+ + Thioredoxin disulfide -> NADP+ + Thioredoxin | cytosol | 1.8.1.9 | TGME49_309730 | -
R02018_c: 2'-Deoxyuridine 5'-diphosphate:oxidized-thioredoxin2'-oxidoreductase | UDP + Thioredoxin -> H2O + Thioredoxin disulfide + dUDP | cytosol | 1.17.4.1 | TGME49_294640 and TGME49_207060 | -
R02023_c: 2'-Deoxyuridine 5'-triphosphate:oxydized-thioredoxin2'-oxidoreductase | H2O + Thioredoxin disulfide + dUTP -> UTP + Thioredoxin | cytosol | 1.17.4.1 | TGME49_294640 and TGME49_207060 | -
R00573_c: UTP:L-glutamine amido-ligase (ADP-forming) | H2O + ATP + L-Glutamine + UTP -> ADP + Orthophosphate + L-Glutamate + CTP + 2 H+ | cytosol | 6.3.4.2 | TGME49_299210 | -
R00662_c: Uridine triphosphate pyrophosphohydrolase | H2O + UTP -> Diphosphate + UMP | cytosol | 3.6.1.8, 3.6.1.19 | TGME49_202300 | -
R02331_c: ATP:dUDP phosphotransferase | ATP + dUDP <-> ADP + dUTP | cytosol | 2.7.4.6 | TGME49_202210 or TGME49_269035 or TGME49_295350 | -
R02100_c: dUTP nucleotidohydrolase | H2O + dUTP -> Diphosphate + dUMP | cytosol | 3.6.1.19, 3.6.1.23 | TGME49_202300 or TGME49_233140 | -
R02098_c: ATP:dUMP phosphotransferase | ATP + dUMP -> ADP + dUDP | cytosol | 2.7.4.9 | TGME49_306970 | -
R02101_c: 5,10-Methylenetetrahydrofolate:dUMP C-methyltransferase | 5,10-Methylenetetrahydrofolate + dUMP -> dTMP + Dihydrofolate | cytosol | 2.1.1.45 | TGME49_249180 | -
R02094_c: ATP:dTMP phosphotransferase | ATP + dTMP <-> ADP + dTDP | cytosol | 2.7.4.9 | TGME49_306970 | -
R02092_c: dTDP phosphohydrolase | H2O + dTDP -> Orthophosphate + H+ + dTMP | cytosol | 3.6.1.5 | TGME49_307800 or TGME49_310810 or TGME49_225290 | -
R02093_c: ATP:dTDP phosphotransferase | ATP + dTDP <-> ADP + dTTP | cytosol | 2.7.4.6 | TGME49_202210 or TGME49_269035 or TGME49_295350 | -
R02095_c: dTTP nucleotidohydrolase | H2O + dTTP -> Orthophosphate + H+ + dTDP | cytosol | 3.6.1.5, 3.6.1.39 | TGME49_307800 or TGME49_310810 or TGME49_225290 | -
R01665_c: ATP:dCMP phosphotransferase | ATP + dCMP <-> ADP + dCDP | cytosol | 2.7.4.14, 2.7.4.25 | TGME49_257740 | -
R02326_c: ATP:dCDP phosphotransferase | ATP + dCDP <-> ADP + dCTP | cytosol | 2.7.4.6 | TGME49_202210 or TGME49_269035 or TGME49_295350 | -
R00966_c: UMP:diphosphate phospho-alpha-D-ribosyltransferase | Uracil + 5-Phospho-alpha-D-ribose 1-diphosphate -> Diphosphate + UMP | cytosol | 2.4.2.9 | TGME49_312480 | -
R00969_c: P1,P4-bis(5'-uridyl)-tetraphosphate uridylohydrolase | H2O + P1,P4-Bis(5-uridyl) tetraphosphate -> UTP + UMP | cytosol | 3.6.1.17 | TGME49_214780 | -
R01663_c: dCMP aminohydrolase | H2O + H+ + dCMP -> Ammonia + dUMP | cytosol | 3.5.4.12 | TGME49_200430 | -
R01870_c: Orotidine-5'-phosphate:diphosphate phospho-alpha-D-ribosyl-transferase | 5-Phospho-alpha-D-ribose 1-diphosphate + Orotate -> Diphosphate + Orotidine 5-phosphate | cytosol | 2.4.2.10 | TGME49_259660 | -
R00965_c: orotidine-5'-phosphate carboxy-lyase (UMP-forming) | H+ + Orotidine 5-phosphate -> CO2 + UMP | cytosol | 4.1.1.23 | TGME49_259690 | -
R01876_c: uridine:phosphate alpha-D-ribosyltransferase | Uracil + alpha-D-Ribose 1-phosphate -> Orthophosphate + H+ + Uridine | cytosol | 2.4.2.2, 2.4.2.3 | PNP or TGME49_310640 | -
R01878_c: Cytidine aminohydrolase | H2O + Cytidine -> Ammonia + Uridine | cytosol | 3.5.4.5 | TGME49_239630 | -
R01993_c: (S)-dihydroorotate amidohydrolase | H2O + (S)-Dihydroorotate <-> H+ + N-Carbamoyl-L-aspartate | cytosol | 3.5.2.3 | TGME49_293610 | -
R02484_c: deoxyuridine:orthophosphate 2-deoxy-D-ribosyltransferase; | Uracil + 2-Deoxy-D-ribose 1-phosphate -> Orthophosphate + H+ + Deoxyuridine | cytosol | 2.4.2.1, 2.4.2.2, 2.4.2.4, 2.4.2.23 | PNP | -
R02485_c: deoxycytidine aminohydrolase | H2O + H+ + Deoxycytidine -> Ammonia + Deoxyuridine | cytosol | 3.5.4.5 | TGME49_239630 | -
R06970_c: rxn04779 | H2O + H+ + Cyromazine <-> Ammonia + N-Cyclopropylammeline | cytosol | 3.5.4.- | TGME49_259570 | -
R06971_c: rxn04780 | H2O + H+ + N-Cyclopropylammeline <-> Ammonia + N-Cyclopropylammelide | cytosol | 3.5.4.- | TGME49_259570 | -
R06972_c: rxn04781 | H2O + H+ + N-Cyclopropylammelide <-> Cyanuric acid + Cyclopropylamine | cytosol | 3.5.4.- | TGME49_259570 | -
R00157_m: Uridine triphosphate:AMP phosphotransferase; | ADP + UDP -> AMP + UTP | mitochondria | 2.7.4.10 | TGME49_288320 | -
R01867_m: (S)-Dihydroorotate:oxygen oxidoreductase | Oxygen + (S)-Dihydroorotate <-> Hydrogen peroxide + Orotate | mitochondria | 1.3.3.1 | TGME49_210790 | -
R00511_a: Cytidine-5'-monophosphate phosphohydrolase | H2O + CMP -> Orthophosphate + Cytidine | apicoplast | 3.1.3.5 | TGME49_239620 | -
R00512_a: ATP:CMP phosphotransferase | ATP + CMP <-> ADP + CDP | apicoplast | 2.7.4.14, 2.7.4.25 | TGME49_257740 | -
R00570_a: ATP:CDP phosphotransferase | ATP + CDP <-> ADP + CTP | apicoplast | 2.7.4.6 | TGME49_202210 or TGME49_269035 or TGME49_295350 | -
R00963_a: Uridine 5'-monophosphate phosphohydrolase | H2O + UMP -> Orthophosphate + H+ + Uridine | apicoplast | 3.1.3.5 | TGME49_239620 | -
R01569_a: Thymidylate 5'-phosphohydrolase | H2O + dTMP -> Orthophosphate + H+ + Thymidine | apicoplast | 3.1.3.5, 3.1.3.35 | TGME49_239620 | -
R01664_a: 2'-Deoxycytidine 5'-monophosphate phosphohydrolase | H2O + dCMP -> Orthophosphate + H+ + Deoxycytidine | apicoplast | 3.1.3.5 | TGME49_239620 | -
R02102_a: 2'-Deoxyuridine 5'-monophosphate phosphohydrolase | H2O + dUMP -> Orthophosphate + H+ + Deoxyuridine | apicoplast | 3.1.3.5 | TGME49_239620 or TGME49_216810 | -
R02016_r: NADPH:oxidized-thioredoxin oxidoreductase | H+ + NADPH + Thioredoxin disulfide -> NADP+ + Thioredoxin | endoplasmic reticulum | - | TGME49_309730 | -